One subsystem of Path2Models BMID000000142418, a genome-scale metabolic model of Helicobacter cetorum (strain ATCC BAA-540 / MIT 99-5656): 1 reaction and 2 genes.
The model assigns no subsystems; reactions are grouped by the KEGG pathway of their KEGG reaction, so a group may be only a fragment of its pathway. Arrows are two-way because the pipeline did not curate directions.

1. R03966, EC 5.3.2.-, 5.3.2.6
   (3E)-2-oxohex-3-enedioate ⇌ (3E)-2-oxohex-3-enedioate  (intracellular)
   Genes: HCD_05890 or HCD_07130

Genes: HCD_05890, HCD_07130

Subsystem: Benzoate degradation